Cardiolipin Biosynthesis CL(13:0/15:0/17:0/19:0) (SMP0666606)

Organism: Rattus norvegicus
Category: Metabolite Pathway / Metabolic
Propagated by homology from SMP0225919

Summary:
Cardiolipin (CL) is an important component of the inner mitochondrial membrane where it constitutes about 20% of the total lipid composition. It is essential for the optimal function of numerous enzymes that are involved in mitochondrial energy metabolism (Wikipedia). Cardiolipin biosynthesis occurs mainly in the mitochondria, but there also exists an alternative synthesis route for CDP-diacylglycerol that takes place in the endoplasmic reticulum. This second route may supplement this pathway. All membrane-localized enzymes are coloured dark green in the image. First, dihydroxyacetone phosphate (or glycerone phosphate) from glycolysis is used by the cytosolic enzyme glycerol-3-phosphate dehydrogenase [NAD(+)] to synthesize sn-glycerol 3-phosphate. Second, the mitochondrial outer membrane enzyme glycerol-3-phosphate acyltransferase esterifies an acyl-group to the sn-1 position of sn-glycerol 3-phosphate to form 1-acyl-sn-glycerol 3-phosphate (lysophosphatidic acid or LPA). Third, the enzyme 1-acyl-sn-glycerol-3-phosphate acyltransferase converts LPA into phosphatidic acid (PA or 1,2-diacyl-sn-glycerol 3-phosphate) by esterifying an acyl-group to the sn-2 position of the glycerol backbone. PA is then transferred to the inner mitochondrial membrane to continue cardiolipin synthesis. Fourth, magnesium-dependent phosphatidate cytidylyltransferase catalyzes the conversion of PA into CDP-diacylglycerol. Fifth, CDP-diacylglycerol--glycerol-3-phosphate 3-phosphatidyltransferase synthesizes phosphatidylglycerophosphate (PGP). Sixth, phosphatidylglycerophosphatase and protein-tyrosine phosphatase dephosphorylates PGP to form phosphatidylglycerol (PG). Last, cardiolipin synthase catalyzes the synthesis of cardiolipin by transferring a phosphatidyl group from a second CDP-diacylglycerol to PG. It requires a divalent metal cation cofactor.

References:
PMID 15057822, PMID 22673903, PMID 15489334, PMID 15632090